MetaCyc:Inorganic Nitrogen Assimilation in an organism or community that the file does not name
Subsystem of Model Exported from COBRA Toolbox (emilpaulitz/PCM), a genome-scale metabolic model of an organism or community that the file does not name. It holds 5 reactions and 4 genes.

reaction | equation | compartment | EC | gene rule | PMID
GlnS_h: Gln synthetase | Adenosine 5-triphosphate + Glutamate + Ammonia + 2.22645 prot_G01537 → Adenosine 5-diphosphate + Orthophosphate + Glutamine + H+, proton | chloroplast | 6.3.1.2 | ATKyr_1_5G35940 | -
R00021_EXP_1: L-glutamate:ferredoxin oxidoreductase (transaminating) | alpha-Ketoglutarate, 2-Oxoglutarate + Glutamine + 2 H+, proton + 2 Reduced ferredoxin + 0.30047 prot_G00505 → 2 Glutamate + 2 Oxidized ferredoxin | chloroplast | 1.4.7.1 | ATKyr_1_2G41660 | -
R00021_EXP_2: L-glutamate:ferredoxin oxidoreductase (transaminating) | alpha-Ketoglutarate, 2-Oxoglutarate + Glutamine + 2 H+, proton + 2 Reduced ferredoxin + 0.298901 prot_G01344 → 2 Glutamate + 2 Oxidized ferredoxin | chloroplast | 1.4.7.1 | ATKyr_1_5G12970 | -
R00021_EXP_3: L-glutamate:ferredoxin oxidoreductase (transaminating) | alpha-Ketoglutarate, 2-Oxoglutarate + Glutamine + 2 H+, proton + 2 Reduced ferredoxin + 0.409623 prot_G01364 → 2 Glutamate + 2 Oxidized ferredoxin | chloroplast | 1.4.7.1 | ATKyr_1_5G52350 | -
R00093: L-glutamate:NAD+ oxidoreductase (transaminating) | NADH + alpha-Ketoglutarate, 2-Oxoglutarate + Glutamine + H+, proton + 0.80169 prot_G01364 → 2 Glutamate + NAD+ | chloroplast | 1.4.1.14 | ATKyr_1_5G52350 | -

Genes: ATKyr_1_5G35940, ATKyr_1_2G41660, ATKyr_1_5G12970, ATKyr_1_5G52350